One subsystem of Path2Models BMID000000142756, a genome-scale metabolic model of Streptococcus suis D9: 42 reactions and 11 genes.
The model assigns no subsystems; reactions are grouped by the KEGG pathway of their KEGG reaction, so a group may be only a fragment of its pathway. Arrows are two-way because the pipeline did not curate directions.

1. Hexadecanoyl-[acyl-carrier protein]:malonyl-CoA C-acyltransferase(decarboxylating, oxoacyl- and enoyl-reducing), EC 1.3.1.9, 2.3.1.86
   H(+) + NADH(2-) + trans-Hexadec-2-enoyl-[acp] <-> NAD(+) + palmitoyl-[acyl-carrier protein]  (intracellular)
   Genes: SSUD9_1811

2. R07762, EC 2.3.1.179, 2.3.1.199, 2.3.1.41
   CO(2) + 3-Oxostearoyl-[acp] + holo-[acyl-carrier protein] <-> carboxyacetyl-[acyl-carrier protein] + palmitoyl-[acyl-carrier protein]  (intracellular)
   Genes: SSUD9_1808

3. Hexadecanoyl-[acyl-carrier protein:malonyl-CoA C-acyltransferase(decarboxylating, oxoacyl- and enoyl-reducing and thioester-hydrolysing), EC 1.3.1.10, 2.3.1.85
   H(+) + trans-Hexadec-2-enoyl-[acp] + NADPH <-> NADP(+) + palmitoyl-[acyl-carrier protein]  (intracellular)
   Genes: SSUD9_1811

4. R07763, EC 1.1.1.100
   H(+) + 3-Oxostearoyl-[acp] + NADPH <-> 3-Hydroxyoctadecanoyl-[acp] + NADP(+)  (intracellular)
   Genes: SSUD9_1582 or SSUD9_1809

5. R07764, EC 4.2.1.134
   H2O + (2E)-Octadecenoyl-[acp] <-> 3-Hydroxyoctadecanoyl-[acp]  (intracellular)
   Genes: SSUD9_1806

6. (3R)-3-Hydroxypalmitoyl-[acyl-carrier-protein]:NADP+ oxidoreductase, EC 1.1.1.100, 2.3.1.85, 2.3.1.86
   H(+) + 3-oxopalmitoyl-[acyl-carrier protein] + NADPH <-> (3R)-3-Hydroxypalmitoyl-[acyl-carrier protein] + NADP(+)  (intracellular)
   Genes: SSUD9_1582 or SSUD9_1809

7. (3R)-3-Hydroxypalmitoyl-[acyl-carrier-protein] hydro-lyase, EC 2.3.1.85, 2.3.1.86, 4.2.1.59, 4.2.1.61
   H2O + trans-Hexadec-2-enoyl-[acp] <-> (3R)-3-Hydroxypalmitoyl-[acyl-carrier protein]  (intracellular)
   Genes: SSUD9_1806

8. (3R)-3-Hydroxytetradecanoyl-[acyl-carrier-protein]:NADP+ oxidoreductase, EC 1.1.1.100, 2.3.1.85, 2.3.1.86
   H(+) + 3-Oxotetradecanoyl-[acp] + NADPH <-> (3R)-3-Hydroxytetradecanoyl-[acyl-carrier protein] + NADP(+)  (intracellular)
   Genes: SSUD9_1582 or SSUD9_1809

9. (3R)-3-Hydroxypalmitoyl-[acyl-carrier-protein] hydro-lyase, EC 2.3.1.85, 2.3.1.86, 4.2.1.59, 4.2.1.61
   H2O + trans-Tetradec-2-enoyl-[acp] <-> (3R)-3-Hydroxytetradecanoyl-[acyl-carrier protein]  (intracellular)
   Genes: SSUD9_1806

10. (3R)-3-Hydroxydodecanoyl-[acyl-carrier-protein]:NADP+ oxidoreductase, EC 1.1.1.100, 2.3.1.85, 2.3.1.86
   H(+) + 3-Oxododecanoyl-[acp] + NADPH <-> (R)-3-Hydroxydodecanoyl-[acp] + NADP(+)  (intracellular)
   Genes: SSUD9_1582 or SSUD9_1809

11. (3R)-3-Hydroxybutanoyl-[acyl-carrier-protein] hydro-lyase, EC 2.3.1.85, 2.3.1.86, 4.2.1.58, 4.2.1.59, 4.2.1.60, 4.2.1.61
   H2O + trans-Dodec-2-enoyl-[acp] <-> (R)-3-Hydroxydodecanoyl-[acp]  (intracellular)
   Genes: SSUD9_1806

12. (3R)-3-Hydroxydecanoyl-[acyl-carrier-protein]:NADP+ oxidoreductase, EC 1.1.1.100, 2.3.1.85, 2.3.1.86
   H(+) + 3-Oxodecanoyl-[acp] + NADPH <-> (3R)-3-Hydroxydecanoyl-[acyl-carrier protein] + NADP(+)  (intracellular)
   Genes: SSUD9_1582 or SSUD9_1809

13. (3R)-3-Hydroxybutanoyl-[acyl-carrier-protein] hydro-lyase, EC 2.3.1.85, 2.3.1.86, 4.2.1.58, 4.2.1.59, 4.2.1.60, 4.2.1.61
   H2O + trans-Dec-2-enoyl-[acp] <-> (3R)-3-Hydroxydecanoyl-[acyl-carrier protein]  (intracellular)
   Genes: SSUD9_1806

14. (3R)-3-Hydroxyoctanoyl-[acyl-carrier-protein]:NADP+ oxidoreductase, EC 1.1.1.100, 2.3.1.85, 2.3.1.86
   H(+) + 3-Oxooctanoyl-[acp] + NADPH <-> (3R)-3-Hydroxyoctanoyl-[acyl-carrier protein] + NADP(+)  (intracellular)
   Genes: SSUD9_1582 or SSUD9_1809

15. (3R)-3-Hydroxybutanoyl-[acyl-carrier-protein] hydro-lyase, EC 2.3.1.85, 2.3.1.86, 4.2.1.58, 4.2.1.59, 4.2.1.61
   H2O + trans-Oct-2-enoyl-[acp] <-> (3R)-3-Hydroxyoctanoyl-[acyl-carrier protein]  (intracellular)
   Genes: SSUD9_1806

16. (3R)-3-Hydroxyhexanoyl-[acyl-carrier-protein]:NADP+ oxidoreductase, EC 1.1.1.100, 2.3.1.85, 2.3.1.86
   H(+) + 3-Oxohexanoyl-[acp] + NADPH <-> (R)-3-Hydroxyhexanoyl-[acp] + NADP(+)  (intracellular)
   Genes: SSUD9_1582 or SSUD9_1809

17. (3R)-3-Hydroxybutanoyl-[acyl-carrier-protein] hydro-lyase, EC 2.3.1.85, 2.3.1.86, 4.2.1.58, 4.2.1.59
   H2O + trans-Hex-2-enoyl-[acp] <-> (R)-3-Hydroxyhexanoyl-[acp]  (intracellular)
   Genes: SSUD9_1806

18. (3R)-3-Hydroxybutanoyl-[acyl-carrier protein]:NADP+ oxidoreductase, EC 1.1.1.100, 2.3.1.85, 2.3.1.86
   H(+) + acetoacetyl-[acyl-carrier protein] + NADPH <-> NADP(+) + (3R)-3-Hydroxybutanoyl-[acyl-carrier protein]  (intracellular)
   Genes: SSUD9_1582 or SSUD9_1809

19. (3R)-3-Hydroxybutanoyl-[acyl-carrier-protein] hydro-lyase, EC 4.2.1.58, 4.2.1.59
   H2O + But-2-enoyl-[acyl-carrier protein] <-> (3R)-3-Hydroxybutanoyl-[acyl-carrier protein]  (intracellular)
   Genes: SSUD9_1806

20. Tetradecanoyl-[acyl-carrier protein]:malonyl-CoA C-acyltransferase(decarboxylating, oxoacyl- and enoyl-reducing and thioester-hydrolysing), EC 1.3.1.10, 2.3.1.85
   H(+) + trans-Tetradec-2-enoyl-[acp] + NADPH <-> NADP(+) + myristoyl-[acyl-carrier protein]  (intracellular)
   Genes: SSUD9_1811

21. Tetradecanoyl-[acyl-carrier protein]:malonyl-CoA C-acyltransferase(decarboxylating, oxoacyl- and enoyl-reducing), EC 1.3.1.9, 2.3.1.86
   H(+) + NADH(2-) + trans-Tetradec-2-enoyl-[acp] <-> myristoyl-[acyl-carrier protein] + NAD(+)  (intracellular)
   Genes: SSUD9_1811

22. Tetradecanoyl-[acyl-carrier protein]:malonyl-[acyl-carrier-protein] C-acyltransferase (decarboxylating), EC 2.3.1.179, 2.3.1.180, 2.3.1.41, 2.3.1.85, 2.3.1.86
   CO(2) + 3-oxopalmitoyl-[acyl-carrier protein] + holo-[acyl-carrier protein] <-> carboxyacetyl-[acyl-carrier protein] + myristoyl-[acyl-carrier protein]  (intracellular)
   Genes: SSUD9_1808

23. Acyl-[acyl-carrier-protein]:malonyl-[acyl-carrier-protein] C-acyltransferase (decarboxylating), EC 2.3.1.179, 2.3.1.180, 2.3.1.41, 2.3.1.85, 2.3.1.86
   acetyl-[acyl-carrier protein] + carboxyacetyl-[acyl-carrier protein] <-> acetoacetyl-[acyl-carrier protein] + CO(2) + holo-[acyl-carrier protein]  (intracellular)
   Genes: SSUD9_1813 or SSUD9_1808

24. acetyl-CoA:[acyl-carrier-protein] S-acetyltransferase, EC 2.3.1.179, 2.3.1.180, 2.3.1.38, 2.3.1.41, 2.3.1.85, 2.3.1.86
   CoA + acetyl-[acyl-carrier protein] <-> acetyl-CoA(4-) + holo-[acyl-carrier protein]  (intracellular)
   Genes: SSUD9_1813

25. dodecanoyl-[acyl-carrier-protein]:malonyl-[acyl-carrier-protein] C-acyltransferase (decarboxylating), EC 2.3.1.179, 2.3.1.180, 2.3.1.41, 2.3.1.85, 2.3.1.86
   CO(2) + 3-Oxotetradecanoyl-[acp] + holo-[acyl-carrier protein] <-> carboxyacetyl-[acyl-carrier protein] + a dodecanoyl-[acp]  (intracellular)
   Genes: SSUD9_1808

26. Dodecanoyl-[acyl-carrier protein]:malonyl-CoA C-acyltransferase(decarboxylating, oxoacyl- and enoyl-reducing), EC 1.3.1.9, 2.3.1.86
   H(+) + NADH(2-) + trans-Dodec-2-enoyl-[acp] <-> a dodecanoyl-[acp] + NAD(+)  (intracellular)
   Genes: SSUD9_1811

27. Dodecanoyl-[acyl-carrier protein]: malonyl-CoA C-acyltransferase(decarboxylating, oxoacyl- and enoyl-reducing and thioester-hydrolysing), EC 1.3.1.10, 2.3.1.85
   H(+) + trans-Dodec-2-enoyl-[acp] + NADPH <-> NADP(+) + a dodecanoyl-[acp]  (intracellular)
   Genes: SSUD9_1811

28. Decanoyl-[acyl-carrier protein]:malonyl-CoA C-acyltransferase(decarboxylating, oxoacyl- and enoyl-reducing and thioester-hydrolysing), EC 1.3.1.10, 2.3.1.85
   H(+) + trans-Dec-2-enoyl-[acp] + NADPH <-> decanoyl-[acyl-carrier protein] + NADP(+)  (intracellular)
   Genes: SSUD9_1811

29. Decanoyl-[acyl-carrier protein]:malonyl-CoA C-acyltransferase(decarboxylating, oxoacyl- and enoyl-reducing), EC 1.3.1.9, 2.3.1.86
   H(+) + NADH(2-) + trans-Dec-2-enoyl-[acp] <-> decanoyl-[acyl-carrier protein] + NAD(+)  (intracellular)
   Genes: SSUD9_1811

30. Decanoyl-[acyl-carrier protein]:malonyl-[acyl-carrier-protein] C-acyltransferase (decarboxylating), EC 2.3.1.179, 2.3.1.180, 2.3.1.41, 2.3.1.85, 2.3.1.86
   CO(2) + 3-Oxododecanoyl-[acp] + holo-[acyl-carrier protein] <-> decanoyl-[acyl-carrier protein] + carboxyacetyl-[acyl-carrier protein]  (intracellular)
   Genes: SSUD9_1808

31. Octanoyl-[acyl-carrier protein]:malonyl-[acyl-carrier-protein] C-acyltransferase (decarboxylating), EC 2.3.1.179, 2.3.1.180, 2.3.1.41, 2.3.1.85, 2.3.1.86
   CO(2) + 3-Oxodecanoyl-[acp] + holo-[acyl-carrier protein] <-> carboxyacetyl-[acyl-carrier protein] + octanoyl-[acyl-carrier protein]  (intracellular)
   Genes: SSUD9_1808

32. hexanoyl-[acyl-carrier protein]:malonyl-[acyl-carrier-protein] C-acyltransferase (decarboxylating), EC 2.3.1.179, 2.3.1.180, 2.3.1.41, 2.3.1.85, 2.3.1.86
   CO(2) + 3-Oxooctanoyl-[acp] + holo-[acyl-carrier protein] <-> carboxyacetyl-[acyl-carrier protein] + Hexanoyl-[acp]  (intracellular)
   Genes: SSUD9_1808

33. Hexanoyl-[acyl-carrier protein]:malonyl-CoA C-acyltransferase(decarboxylating, oxoacyl- and enoyl-reducing), EC 1.3.1.9, 2.3.1.86
   H(+) + NADH(2-) + trans-Hex-2-enoyl-[acp] <-> Hexanoyl-[acp] + NAD(+)  (intracellular)
   Genes: SSUD9_1811

34. Hexanoyl-[acyl-carrier protein]:oxoacyl- and enoyl-reducing and thioester-hydrolysing), EC 1.3.1.10, 2.3.1.85
   H(+) + trans-Hex-2-enoyl-[acp] + NADPH <-> Hexanoyl-[acp] + NADP(+)  (intracellular)
   Genes: SSUD9_1811

35. Octanoyl-[acyl-carrier protein]:malonyl-CoA C-acyltransferase(decarboxylating, oxoacyl- and enoyl-reducing and thioester-hydrolysing), EC 1.3.1.10, 2.3.1.85
   H(+) + trans-Oct-2-enoyl-[acp] + NADPH <-> NADP(+) + octanoyl-[acyl-carrier protein]  (intracellular)
   Genes: SSUD9_1811

36. Butyryl-[acyl-carrier protein]:malonyl-CoA C-acyltransferase(decarboxylating, oxoacyl- and enoyl-reducing and thioester-hydrolysing), EC 1.3.1.10
   H(+) + But-2-enoyl-[acyl-carrier protein] + NADPH <-> Butyryl-[acp] + NADP(+)  (intracellular)
   Genes: SSUD9_1811

37. Butyryl-[acyl-carrier protein]:malonyl-CoA C-acyltransferase(decarboxylating, oxoacyl- and enoyl-reducing), EC 1.3.1.9, 2.3.1.86
   H(+) + NADH(2-) + But-2-enoyl-[acyl-carrier protein] <-> Butyryl-[acp] + NAD(+)  (intracellular)
   Genes: SSUD9_1811

38. butyryl-[acyl-carrier protein]:malonyl-[acyl-carrier-protein] C-acyltransferase (decarboxylating), EC 2.3.1.179, 2.3.1.180, 2.3.1.41, 2.3.1.85, 2.3.1.86
   CO(2) + 3-Oxohexanoyl-[acp] + holo-[acyl-carrier protein] <-> carboxyacetyl-[acyl-carrier protein] + Butyryl-[acp]  (intracellular)
   Genes: SSUD9_1808

39. Malonyl-CoA:[acyl-carrier-protein] S-malonyltransferase, EC 2.3.1.0, 2.3.1.39, 2.3.1.85, 2.3.1.86
   CoA + carboxyacetyl-[acyl-carrier protein] <-> malonyl-CoA(5-) + holo-[acyl-carrier protein]  (intracellular)
   Genes: SSUD9_1810

40. Acetyl-CoA:carbon-dioxide ligase (ADP-forming), EC 6.4.1.2
   H(+) + malonyl-CoA(5-) + ADP + phosphate <-> acetyl-CoA(4-) + ATP + bicarbonate  (intracellular)
   Genes: SSUD9_1803 or SSUD9_1804 or SSUD9_1805 or SSUD9_1807

41. Octanoyl-[acyl-carrier protein]:malonyl-CoA C-acyltransferase(decarboxylating, oxoacyl- and enoyl-reducing), EC 1.3.1.9, 2.3.1.86
   H(+) + NADH(2-) + trans-Oct-2-enoyl-[acp] <-> NAD(+) + octanoyl-[acyl-carrier protein]  (intracellular)
   Genes: SSUD9_1811

42. R07765, EC 1.3.1.93
   H(+) + NADH(2-) + (2E)-Octadecenoyl-[acp] <-> Octadecanoyl-[acyl-carrier protein] + NAD(+)  (intracellular)
   Genes: SSUD9_1811

Genes: SSUD9_1811, SSUD9_1806, SSUD9_1808, SSUD9_1582, SSUD9_1809, SSUD9_1813, SSUD9_1810, SSUD9_1803, SSUD9_1804, SSUD9_1805, SSUD9_1807

Subsystem: Fatty acid biosynthesis